Terpenoid backbone biosynthesis in Blattabacterium sp. (Mastotermes darwiniensis) str. MADAR
Subsystem of Path2Models BMID000000141697, a genome-scale metabolic model of Blattabacterium sp. (Mastotermes darwiniensis) str. MADAR. It holds 3 reactions and 3 genes.
The model assigns no subsystems; reactions are grouped by the KEGG pathway of their KEGG reaction, so a group may be only a fragment of its pathway. Arrows are two-way because the pipeline did not curate directions.

reaction | equation | compartment | EC | gene rule | PMID
MNXR55657_i: Isopentenyl-diphosphate delta3-delta2-isomerase | Dimethylallyl diphosphate <-> Isopentenyl diphosphate | intracellular | 5.3.3.2 | MADAR_423 | -
MNXR55990_i: (2E,6E)-farnesyl-diphosphate:isopentenyl-diphosphate cistransferase (adding 8 isopentenyl units) | Farnesyl diphosphate + 8 Isopentenyl diphosphate <-> 8 diphosphate(3-) + Undecaprenyl diphosphate | intracellular | 2.5.1.31 | MADAR_525 | -
MNXR55805_i: (2E,6E)-farnesyl-diphosphate:isopentenyl-diphosphate farnesyltranstransferase (adding 5 isopentenyl units) | Farnesyl diphosphate + 5 Isopentenyl diphosphate <-> 5 diphosphate(3-) + all-trans-Octaprenyl diphosphate | intracellular | 2.5.1.90 | MADAR_314 | -

Genes: MADAR_423, MADAR_525, MADAR_314